Path2Models BMID000000141323: D-Glutamine and D-glutamate metabolism
Organism: Streptococcus pasteurianus (strain ATCC 43144 / JCM 5346 / CDC 1723-81)
6 reactions and 13 genes.
The model assigns no subsystems; reactions are grouped by the KEGG pathway of their KEGG reaction, so a group may be only a fragment of its pathway. Arrows are two-way because the pipeline did not curate directions.

- H(+) + ADP + phosphate + UDP-N-acetylmuramoyl-L-alanyl-D-glutamate(4-) <=> UDP-N-acetylmuramoyl-L-alaninate(3-) + ATP + D-glutamate in the intracellular. UDP-N-acetylmuramoyl-L-alanine:D-glutamate ligase(ADP-forming) (EC 6.3.2.9), encoded by SGPB_0472 or MetaCyc_GJYA_535_MONOMER. KEGG R02783.
- L-glutamate <=> D-glutamate in the intracellular. glutamate racemase (EC 5.1.1.3), encoded by SGPB_1611 or MetaCyc_GJYA_1681_MONOMER. KEGG R00260.
- H(+) + UDP-N-acetylmuramoyl-L-alaninate(3-) + ADP + phosphate <=> ATP + L-alanine zwitterion + UDP-N-acetyl-alpha-D-muramate in the intracellular. UDP-N-acetylmuramate:L-alanine ligase (ADP-forming) (EC 6.3.2.8), encoded by SGPB_1635 or MetaCyc_GJYA_1705_MONOMER. KEGG R03193.
- H2O + L-glutamine zwitterion <=> NH4(+) + L-glutamate in the intracellular. L-Glutamine amidohydrolase (EC 1.4.1.13, 1.4.7.1, 3.5.1.2, 3.5.1.38, 4.3.3.6, 6.3.5.4, 6.3.5.5), encoded by SGPB_1818 or MetaCyc_GJYA_1324_MONOMER or MetaCyc_GJYA_1325_MONOMER. KEGG R00256.
- H2O + NADP(+) + L-glutamate <=> H(+) + NH4(+) + 2-oxoglutarate + NADPH in the intracellular. L-Glutamate:NADP+ oxidoreductase (deaminating) (EC 1.4.1.13, 1.4.1.2, 1.4.1.3, 1.4.1.4), encoded by SGPB_1198 or SGPB_1816 or SGPB_1817 or MetaCyc_GJYA_1265_MONOMER. KEGG R00248.
- H2O + NAD(+) + L-glutamate <=> H(+) + NADH(2-) + NH4(+) + 2-oxoglutarate in the intracellular. L-glutamate:NAD+ oxidoreductase (deaminating) (EC 1.4.1.2, 1.4.1.3, 1.4.1.4), encoded by SGPB_1198 or SGPB_1816 or SGPB_1817. KEGG R00243.

Genes: SGPB_1198, SGPB_1816, SGPB_1817, MetaCyc_GJYA_1265_MONOMER, SGPB_1635, MetaCyc_GJYA_1705_MONOMER, SGPB_0472, MetaCyc_GJYA_535_MONOMER, SGPB_1611, MetaCyc_GJYA_1681_MONOMER, SGPB_1818, MetaCyc_GJYA_1324_MONOMER, MetaCyc_GJYA_1325_MONOMER